Lactobacillus fermentum FTDC8312 (Tjmoutinho/Lactobacillus): Glycolysis / Gluconeogenesis
Organism: Limosilactobacillus fermentum FTDC8312
16 reactions and 29 genes.
The model file names no subsystems; reactions are grouped by the subsystem or pathway that their identifiers have in BiGG, VMH, KEGG or MetaCyc, so a group may be only a fragment of its pathway.

1. ITP:oxaloacetate carboxy-lyase (adding ITP; phosphoenolpyruvate-forming), EC 4.1.1.32
   Oxaloacetate + ITP ⇌ CO2 + Phosphoenolpyruvate + IDP  (cytosol)
   Genes: 1339267_._4_._peg_._117

2. ATP:pyruvate 2-O-phosphotransferase, EC 2.7.1.40
   ATP + Pyruvate ⇌ ADP + Phosphoenolpyruvate + H+  (cytosol)
   Genes: 1339267_._4_._peg_._598

3. 2-phospho-D-glycerate hydro-lyase (phosphoenolpyruvate-forming), EC 4.2.1.11
   2-Phospho-D-glycerate ⇌ H2O + Phosphoenolpyruvate  (cytosol)
   Genes: 1339267_._4_._peg_._882 or 1339267_._4_._peg_._480

4. D-Glyceraldehyde-3-phosphate:NAD+ oxidoreductase(phosphorylating), EC 1.2.1.12, 1.2.1.59
   NAD + Phosphate + Glyceraldehyde3-phosphate ⇌ NADH + H+ + 1,3-Bisphospho-D-glycerate  (cytosol)
   Genes: 1339267_._4_._peg_._885

5. ATP:3-phospho-D-glycerate 1-phosphotransferase, EC 2.7.2.3
   ATP + 3-Phosphoglycerate ⇌ ADP + 1,3-Bisphospho-D-glycerate  (cytosol)
   Genes: 1339267_._4_._peg_._884

6. GTP:oxaloacetate carboxy-lyase (adding GTP;phosphoenolpyruvate-forming), EC 4.1.1.32
   Oxaloacetate + GTP → CO2 + GDP + Phosphoenolpyruvate  (cytosol)
   Genes: 1339267_._4_._peg_._117

7. (S)-Lactate:NAD+ oxidoreductase, EC 1.1.1.27
   NAD + L-Lactate ⇌ NADH + Pyruvate + H+  (cytosol)
   Genes: (1339267_._4_._peg_._384 or 1339267_._4_._peg_._708 or 1339267_._4_._peg_._780 or 1339267_._4_._peg_._826) or (1339267_._4_._peg_._384 or 1339267_._4_._peg_._708 or 1339267_._4_._peg_._780 or 1339267_._4_._peg_._826)

8. pyruvate:thiamin diphosphate acetaldehydetransferase (decarboxylating), EC 1.2.4.1, 2.2.1.6, 4.1.1.1
   Pyruvate + TPP + H+ → CO2 + 2-Hydroxyethyl-ThPP  (cytosol)
   Genes: 1339267_._4_._peg_._1725 or (1339267_._4_._peg_._225 and 1339267_._4_._peg_._226)

9. 2-(alpha-Hydroxyethyl)thiamine diphosphate:lipoamide, EC 1.2.4.1
   Lipoamide + 2-Hydroxyethyl-ThPP ⇌ TPP + S-Acetyldihydrolipoamide  (cytosol)
   Genes: 1339267_._4_._peg_._225 and 1339267_._4_._peg_._226

10. acetyl-CoA:enzyme N6-(dihydrolipoyl)lysine S-acetyltransferase, EC 2.3.1.12
   Acetyl-CoA + Dihydrolipoamide ⇌ CoA + S-Acetyldihydrolipoamide  (cytosol)
   Genes: 1339267_._4_._peg_._224

11. D-glyceraldehyde-3-phosphate aldose-ketose-isomerase, EC 5.3.1.1
   Glyceraldehyde3-phosphate ⇌ Glycerone-phosphate  (cytosol)
   Genes: 1339267_._4_._peg_._473 or 1339267_._4_._peg_._883

12. 2-Phospho-D-glycerate 2,3-phosphomutase, EC 5.4.2.1, 5.4.2.11, 5.4.2.12
   2-Phospho-D-glycerate ⇌ 3-Phosphoglycerate  (cytosol)
   Genes: 1339267_._4_._peg_._1192 or 1339267_._4_._peg_._1214 or 1339267_._4_._peg_._1306

13. Ethanol:NAD+ oxidoreductase, EC 1.1.1.1, 1.1.1.71
   NAD + Ethanol ⇌ NADH + H+ + Acetaldehyde  (cytosol)
   Genes: (1339267_._4_._peg_._1154 or 1339267_._4_._peg_._1812 or 1339267_._4_._peg_._358 or 1339267_._4_._peg_._533 or 1339267_._4_._peg_._688 or 1339267_._4_._peg_._814) or (1339267_._4_._peg_._1154 or 1339267_._4_._peg_._1812 or 1339267_._4_._peg_._358 or 1339267_._4_._peg_._533 or 1339267_._4_._peg_._688 or 1339267_._4_._peg_._814)

14. alpha-D-Glucose 1-phosphate 1,6-phosphomutase, EC 5.4.2.2, 5.4.2.5
   Glucose-1-phosphate ⇌ D-glucose-6-phosphate  (cytosol)
   Genes: 1339267_._4_._peg_._828 or 1339267_._4_._peg_._962

15. D-glucose 1-epimerase, EC 5.1.3.3
   D-Glucose ⇌ beta-D-Glucose  (cytosol)
   Genes: 1339267_._4_._peg_._1574

16. ATP:beta-D-glucose 6-phosphotransferase, EC 2.7.1.1, 2.7.1.2
   ATP + beta-D-Glucose ⇌ ADP + H+ + beta-D-Glucose 6-phosphate  (cytosol)
   Genes: 1339267_._4_._peg_._91